SRR9219929.asm1 (Gibbons-Lab/2021_microbiome_course_data): Murein Biosynthesis
Organism: an organism or community that the file does not name
10 reactions and 9 genes.
The model file names no subsystems; reactions are grouped by the subsystem or pathway that their identifiers have in BiGG, VMH, KEGG or MetaCyc, so a group may be only a fragment of its pathway.

- H2O + Two linked disacharide pentapeptide and tripeptide murein units (uncrosslinked, middle of chain) → D-Alanine + Two linked disacharide tetrapeptide and tripeptide murein units (uncrosslinked, middle of chain) in the periplasm. Murein D,D-carboxypeptidase (murein5p3p) (periplasm) (EC 3.4.16.4), encoded by k141_52_1.
- 2 Undecaprenyl-diphospho-N-acetylmuramoyl-(N-acetylglucosamine)-L-ala-D-glu-meso-2,6-diaminopimeloyl-D-ala-D-ala [cytosol] → 2 H+ [cytosol] + Two linked disacharide pentapeptide murein units (uncrosslinked, middle of chain) [periplasm] + 2 Undecaprenyl diphosphate [cytosol]. Murein polymerizing transglycosylase, encoded by k141_102_36 or k141_102_39 or k141_185_1 or k141_207_9 or k141_403_27 or (k141_185_1 and k141_207_9).
- Two linked disacharide pentapeptide murein units (uncrosslinked, middle of chain) → D-Alanine + Two disacharide linked murein units, pentapeptide crosslinked tetrapeptide (A2pm->D-ala) (middle of chain) in the periplasm. Murein crosslinking transpeptidase 1A:(A2pm->D-ala) (periplasm), encoded by k141_102_35 or k141_207_9 or k141_326_6 or k141_403_27 or k141_91_50 or (k141_102_35 and k141_207_9 and k141_91_50).
- H2O + Two disacharide linked murein units, pentapeptide crosslinked tetrapeptide (A2pm->D-ala) (middle of chain) → D-Alanine + Two disacharide linked murein units, tetrapeptide corsslinked tetrapeptide (A2pm->D-ala) (middle of chain) in the periplasm. Murein D,D-carboxypeptidase (murein5px4p) (periplasm) (EC 3.4.16.4), encoded by k141_52_1.
- Two linked disacharide pentapeptide murein units (uncrosslinked, middle of chain) → D-Alanyl-D-alanine + Two disacharide linked murein units, pentapeptide corsslinked tripeptide (A2pm->A2pm) (middle of chain) in the periplasm. Murein crosslinking transpeptidase 1B:(A2pm->A2pm) (periplasm), encoded by k141_207_9 or k141_403_27 or k141_91_50.
- H2O + Two linked disacharide pentapeptide murein units (uncrosslinked, middle of chain) → D-Alanine + Two linked disacharide pentapeptide and tetrapeptide murein units (uncrosslinked, middle of chain) in the periplasm. Murein D,D-carboxypeptidase (murein5p5p) (periplasm) (EC 3.4.16.4), encoded by k141_52_1.
- H2O + Two linked disacharide pentapeptide and tetrapeptide murein units (uncrosslinked, middle of chain) → D-Alanine + Two linked disacharide tetrapeptide murein units (uncrosslinked, middle of chain) in the periplasm. Murein D,D-carboxypeptidase (murein5p4p) (periplasm) (EC 3.4.16.4), encoded by k141_52_1.
- Two linked disacharide pentapeptide murein units (uncrosslinked, middle of chain) [periplasm] + Undecaprenyl-diphospho-N-acetylmuramoyl-(N-acetylglucosamine)-L-ala-D-glu-meso-2,6-diaminopimeloyl-D-ala-D-ala [cytosol] → H+ [cytosol] + Three linked disacharide pentapeptide murein units (uncrosslinked, middle of chain) [periplasm] + Undecaprenyl diphosphate [cytosol]. Murein polymerizing transglycosylase 2 (three linked units), encoded by k141_102_39 or k141_185_1 or k141_207_9 or (k141_185_1 and k141_207_9).
- Three linked disacharide pentapeptide murein units (uncrosslinked, middle of chain) → 2 D-Alanine + Three disacharide linked murein units (pentapeptide crosslinked tetrapeptide (A2pm->D-ala) tetrapeptide corsslinked tetrapeptide (A2pm->D-ala)) (middle of chain) in the periplasm. Murein crosslinking transpeptidase 1A:(A2pm->D-ala) (periplasm), encoded by k141_102_35 or k141_207_9 or k141_326_6 or k141_403_27 or k141_91_50 or (k141_102_35 and k141_207_9 and k141_91_50).
- H2O + Three disacharide linked murein units (pentapeptide crosslinked tetrapeptide (A2pm->D-ala) tetrapeptide corsslinked tetrapeptide (A2pm->D-ala)) (middle of chain) → D-Alanine + Three disacharide linked murein units (tetrapeptide crosslinked tetrapeptide (A2pm->D-ala) & tetrapeptide corsslinked tetrapeptide (A2pm->D-ala)) (middle of chain) in the periplasm. Murein D,D-carboxypeptidase (murein5px4px4p) (periplasm) (EC 3.4.16.4), encoded by k141_52_1.

Genes: k141_102_35, k141_207_9, k141_326_6, k141_403_27, k141_91_50, k141_52_1, k141_102_36, k141_102_39, k141_185_1